Path2Models BMID000000141586: Zeatin biosynthesis
Organism: Acetobacter pasteurianus IFO 3283-07
1 reaction and 1 gene.
The model assigns no subsystems; reactions are grouped by the KEGG pathway of their KEGG reaction, so a group may be only a fragment of its pathway. Arrows are two-way because the pipeline did not curate directions.

- Dimethylallyl diphosphate + polynucleotide ⇌ diphosphate(3-) + tRNA containing 6-isopentenyladenosine in the intracellular. delta2-isopentenyl-diphosphate:tRNA isopentenyltransferase (EC 2.5.1.75, 2.5.1.8), encoded by APA07_19280.